Formation and hydrolysis of cholesterol esters in Homo sapiens
Subsystem of Generic genome-scale metabolic model of Homo sapiens (QuantitativeBiology/ai-hackathon-humangem), a genome-scale metabolic model of Homo sapiens. It holds 179 reactions and 4 genes.

1. cholesterol-ester plasma pool to cholesterol-ester-10,13,16,19-docosa conversion
   cholesterol-ester plasma pool → 0.0001 cholesterol-ester-10,13,16,19-docosa + 0.0001 cholesterol-ester-10,13,16-docosa + 0.0001 cholesterol-ester-10-hepta + 0.0001 cholesterol-ester-11,14,17-eico + 0.0001 cholesterol-ester-11,14-eicosa + 0.0001 cholesterol-ester-11-docose + 0.0001 cholesterol-ester-11-eico + 0.0001 cholesterol-ester-12,15,18,21-tetracosa + 0.0001 cholesterol-ester-13,16,19-doco + 0.0001 cholesterol-ester-13,16-docosa + 0.0001 cholesterol-ester-13-docose + 0.0001 cholesterol-ester-13-eicose + 0.0001 cholesterol-ester-13-octade + 0.0001 cholesterol-ester-15-tetra + 0.0041 cholesterol-ester-4,7,10,13,16,19-doco + 0.0001 cholesterol-ester-4,7,10,13,16-docosa + 0.0071 cholesteryl (5Z,8Z,11Z,14Z,17Z)-eicosapentaenoate + 0.0001 cholesterol-ester-5,8,11-eico + 0.0001 cholesterol-ester-5-tetra + 0.0001 cholesterol-ester-6,9,12,15,18,21-tetra + 0.0001 cholesterol-ester-6,9,12,15,18-tetraco + 0.0001 cholesterol-ester-6,9,12,15-octa + 0.0001 cholesterol-ester-6,9-octa + 0.0001 cholesterol-ester-7,10,13,16,19-docosa + 0.0001 cholesterol-ester-7,10,13,16-docosa + 0.0406 cholesterol-ester-7-hexa + 0.0001 cholesterol-ester-7-octade + 0.0001 cholesterol-ester-7-tetrade + 0.0001 cholesterol-ester-8,11,14,17-eico + 0.0001 cholesterol-ester-8,11-eico + 0.0001 cholesterol-ester-9,12,15,18,21-tetra + 0.0001 cholesterol-ester-9,12,15,18-tetraco + 0.0001 cholesterol-ester-9-eicose + 0.0001 cholesterol-ester-9-heptade + 0.0001 cholesterol-ester-9-octa + 0.0001 cholesterol-ester-9-tetrade + 0.0518 cholesterol-ester-arach + 0.0001 cholesterol-ester-cis-vac + 0.005 cholesterol-ester-dihomo-gamma + 0.0001 cholesterol-ester-docosa + 0.0001 cholesterol-ester-eico + 0.0001 cholesterol-ester-gamma-lin + 0.0001 cholesterol-ester-heneico + 0.0001 cholesterol-ester-hepta + 0.0001 cholesterol-ester-hexacosa + 0.0001 cholesterol-ester-hexecose + 0.0001 cholesterol-ester-laur + 0.5254 cholesterol-ester-lin + 0.0061 cholesterol-ester-linolen + 0.0081 cholesterol-ester-myrist + 0.0001 cholesterol-ester-nanode + 0.1958 cholesterol-ester-ol + 0.138 cholesterol-ester-palm + 0.0001 cholesterol-ester-palmn + 0.0001 cholesterol-ester-penta + 0.0132 cholesterol-ester-stea + 0.0001 cholesterol-ester-tetraco + 0.0001 cholesterol-ester-trico + 0.0001 cholesterol-ester-tridec  (lysosome)

2. Steryl-ester acylhydrolase, EC 3.1.1.13
   cholesterol-ester-10,13,16,19-docosa + H2O → 10,13,16,19-docosatetraenoic acid + cholesterol + H+  (lysosome)
   Genes: LIPA or CEL

3. Steryl-ester acylhydrolase, EC 3.1.1.13
   cholesterol-ester-10,13,16-docosa + H2O → (10Z,13Z,16Z)-docosatrienoic acid + cholesterol + H+  (lysosome)
   Genes: LIPA or CEL

4. Steryl-ester acylhydrolase, EC 3.1.1.13
   cholesterol-ester-10-hepta + H2O → (10Z)-heptadecenoic acid + cholesterol + H+  (lysosome)
   Genes: LIPA or CEL

5. Steryl-ester acylhydrolase, EC 3.1.1.13
   cholesterol-ester-11,14,17-eico + H2O → (11Z,14Z,17Z)-eicosatrienoic acid + cholesterol + H+  (lysosome)
   Genes: LIPA or CEL

6. Steryl-ester acylhydrolase, EC 3.1.1.13
   cholesterol-ester-11,14-eicosa + H2O → (11Z,14Z)-eicosadienoic acid + cholesterol + H+  (lysosome)
   Genes: LIPA or CEL

7. Steryl-ester acylhydrolase, EC 3.1.1.13
   cholesterol-ester-11-docose + H2O → cholesterol + cis-cetoleic acid + H+  (lysosome)
   Genes: LIPA or CEL

8. Steryl-ester acylhydrolase, EC 3.1.1.13
   cholesterol-ester-11-eico + H2O → cholesterol + cis-gondoic acid + H+  (lysosome)
   Genes: LIPA or CEL

9. Steryl-ester acylhydrolase, EC 3.1.1.13
   cholesterol-ester-12,15,18,21-tetracosa + H2O → 12,15,18,21-tetracosatetraenoic acid + cholesterol + H+  (lysosome)
   Genes: LIPA or CEL

10. Steryl-ester acylhydrolase, EC 3.1.1.13
   cholesterol-ester-13,16,19-doco + H2O → 13,16,19-docosatrienoic acid + cholesterol + H+  (lysosome)
   Genes: LIPA or CEL

11. Steryl-ester acylhydrolase, EC 3.1.1.13
   cholesterol-ester-13,16-docosa + H2O → (13Z,16Z)-docosadienoic acid + cholesterol + H+  (lysosome)
   Genes: LIPA or CEL

12. Steryl-ester acylhydrolase, EC 3.1.1.13
   cholesterol-ester-13-docose + H2O → cholesterol + cis-erucic acid + H+  (lysosome)
   Genes: LIPA or CEL

13. Steryl-ester acylhydrolase, EC 3.1.1.13
   cholesterol-ester-13-eicose + H2O → (13Z)-eicosenoic acid + cholesterol + H+  (lysosome)
   Genes: LIPA or CEL

14. Steryl-ester acylhydrolase, EC 3.1.1.13
   cholesterol-ester-13-octade + H2O → (13Z)-octadecenoic acid + cholesterol + H+  (lysosome)
   Genes: LIPA or CEL

15. Steryl-ester acylhydrolase, EC 3.1.1.13
   cholesterol-ester-15-tetra + H2O → cholesterol + H+ + nervonic acid  (lysosome)
   Genes: LIPA or CEL

16. Steryl-ester acylhydrolase, EC 3.1.1.13
   cholesterol-ester-4,7,10,13,16,19-doco + H2O → cholesterol + DHA + H+  (lysosome)
   Genes: LIPA or CEL

17. Steryl-ester acylhydrolase, EC 3.1.1.13
   cholesterol-ester-4,7,10,13,16-docosa + H2O → (4Z,7Z,10Z,13Z,16Z)-DPA + cholesterol + H+  (lysosome)
   Genes: LIPA or CEL

18. Steryl-ester acylhydrolase, EC 3.1.1.13
   cholesteryl (5Z,8Z,11Z,14Z,17Z)-eicosapentaenoate + H2O → cholesterol + EPA + H+  (lysosome)
   Genes: LIPA or CEL

19. Steryl-ester acylhydrolase, EC 3.1.1.13
   cholesterol-ester-5,8,11-eico + H2O → cholesterol + H+ + mead acid  (lysosome)
   Genes: LIPA or CEL

20. Steryl-ester acylhydrolase, EC 3.1.1.13
   cholesterol-ester-5-tetra + H2O → cholesterol + H+ + physeteric acid  (lysosome)
   Genes: LIPA or CEL

21. Steryl-ester acylhydrolase, EC 3.1.1.13
   cholesterol-ester-6,9,12,15,18,21-tetra + H2O → (6Z,9Z,12Z,15Z,18Z,21Z)-THA + cholesterol + H+  (lysosome)
   Genes: LIPA or CEL

22. Steryl-ester acylhydrolase, EC 3.1.1.13
   cholesterol-ester-6,9,12,15,18-tetraco + H2O → (6Z,9Z,12Z,15Z,18Z)-TPA + cholesterol + H+  (lysosome)
   Genes: LIPA or CEL

23. Steryl-ester acylhydrolase, EC 3.1.1.13
   cholesterol-ester-6,9,12,15-octa + H2O → cholesterol + H+ + stearidonic acid  (lysosome)
   Genes: LIPA or CEL

24. Steryl-ester acylhydrolase, EC 3.1.1.13
   cholesterol-ester-6,9-octa + H2O → (6Z,9Z)-octadecadienoic acid + cholesterol + H+  (lysosome)
   Genes: LIPA or CEL

25. Steryl-ester acylhydrolase, EC 3.1.1.13
   cholesterol-ester-7,10,13,16,19-docosa + H2O → cholesterol + DPA + H+  (lysosome)
   Genes: LIPA or CEL

26. Steryl-ester acylhydrolase, EC 3.1.1.13
   cholesterol-ester-7,10,13,16-docosa + H2O → adrenic acid + cholesterol + H+  (lysosome)
   Genes: LIPA or CEL

27. Steryl-ester acylhydrolase, EC 3.1.1.13
   cholesterol-ester-7-hexa + H2O → 7-palmitoleic acid + cholesterol + H+  (lysosome)
   Genes: LIPA or CEL

28. Steryl-ester acylhydrolase, EC 3.1.1.13
   cholesterol-ester-7-octade + H2O → (7Z)-octadecenoic acid + cholesterol + H+  (lysosome)
   Genes: LIPA or CEL

29. Steryl-ester acylhydrolase, EC 3.1.1.13
   cholesterol-ester-7-tetrade + H2O → (7Z)-tetradecenoic acid + cholesterol + H+  (lysosome)
   Genes: LIPA or CEL

30. Steryl-ester acylhydrolase, EC 3.1.1.13
   cholesterol-ester-8,11,14,17-eico + H2O → cholesterol + H+ + omega-3-arachidonic acid  (lysosome)
   Genes: LIPA or CEL

31. Steryl-ester acylhydrolase, EC 3.1.1.13
   cholesterol-ester-8,11-eico + H2O → 8,11-eicosadienoic acid + cholesterol + H+  (lysosome)
   Genes: LIPA or CEL

32. Steryl-ester acylhydrolase, EC 3.1.1.13
   cholesterol-ester-9,12,15,18,21-tetra + H2O → (9Z,12Z,15Z,18Z,21Z)-TPA + cholesterol + H+  (lysosome)
   Genes: LIPA or CEL

33. Steryl-ester acylhydrolase, EC 3.1.1.13
   cholesterol-ester-9,12,15,18-tetraco + H2O → (9Z,12Z,15Z,18Z)-TTA + cholesterol + H+  (lysosome)
   Genes: LIPA or CEL

34. Steryl-ester acylhydrolase, EC 3.1.1.13
   cholesterol-ester-9-eicose + H2O → 9-eicosenoic acid + cholesterol + H+  (lysosome)
   Genes: LIPA or CEL

35. Steryl-ester acylhydrolase, EC 3.1.1.13
   cholesterol-ester-9-heptade + H2O → 9-heptadecylenic acid + cholesterol + H+  (lysosome)
   Genes: LIPA or CEL

36. Steryl-ester acylhydrolase, EC 3.1.1.13
   cholesterol-ester-9-octa + H2O → cholesterol + elaidate + H+  (lysosome)
   Genes: LIPA or CEL

37. Steryl-ester acylhydrolase, EC 3.1.1.13
   cholesterol-ester-9-tetrade + H2O → (9E)-tetradecenoic acid + cholesterol + H+  (lysosome)
   Genes: LIPA or CEL

38. Steryl-ester acylhydrolase, EC 3.1.1.13
   cholesterol-ester-arach + H2O → arachidonate + cholesterol + H+  (lysosome)
   Genes: LIPA or CEL
   Evidence: PMID 11230747, 8112342

39. Steryl-ester acylhydrolase, EC 3.1.1.13
   cholesterol-ester-cis-vac + H2O → cholesterol + cis-vaccenic acid + H+  (lysosome)
   Genes: LIPA or CEL

40. Steryl-ester acylhydrolase, EC 3.1.1.13
   cholesterol-ester-dihomo-gamma + H2O → cholesterol + dihomo-gamma-linolenate + H+  (lysosome)
   Genes: LIPA or CEL

41. Steryl-ester acylhydrolase, EC 3.1.1.13
   cholesterol-ester-docosa + H2O → behenic acid + cholesterol + H+  (lysosome)
   Genes: LIPA or CEL

42. Steryl-ester acylhydrolase, EC 3.1.1.13
   cholesterol-ester-eico + H2O → cholesterol + eicosanoate + H+  (lysosome)
   Genes: LIPA or CEL

43. Steryl-ester acylhydrolase, EC 3.1.1.13
   cholesterol-ester-gamma-lin + H2O → cholesterol + gamma-linolenate + H+  (lysosome)
   Genes: LIPA or CEL

44. Steryl-ester acylhydrolase, EC 3.1.1.13
   cholesterol-ester-heneico + H2O → cholesterol + H+ + heneicosanoic acid  (lysosome)
   Genes: LIPA or CEL

45. Steryl-ester acylhydrolase, EC 3.1.1.13
   cholesterol-ester-hepta + H2O → cholesterol + H+ + margaric acid  (lysosome)
   Genes: LIPA or CEL

46. Steryl-ester acylhydrolase, EC 3.1.1.13
   cholesterol-ester-hexacosa + H2O → cerotic acid + cholesterol + H+  (lysosome)
   Genes: LIPA or CEL

47. Steryl-ester acylhydrolase, EC 3.1.1.13
   cholesterol-ester-hexecose + H2O → cholesterol + H+ + ximenic acid  (lysosome)
   Genes: LIPA or CEL

48. Steryl-ester acylhydrolase, EC 3.1.1.13
   cholesterol-ester-laur + H2O → cholesterol + H+ + lauric acid  (lysosome)
   Genes: LIPA or CEL

49. Steryl-ester acylhydrolase, EC 3.1.1.13
   cholesterol-ester-lin + H2O → cholesterol + H+ + linoleate  (lysosome)
   Genes: LIPA or CEL
   Evidence: PMID 11230747, 8112342

50. Steryl-ester acylhydrolase, EC 3.1.1.13
   cholesterol-ester-linolen + H2O → cholesterol + H+ + linolenate  (lysosome)
   Genes: LIPA or CEL

51. Steryl-ester acylhydrolase, EC 3.1.1.13
   cholesterol-ester-myrist + H2O → cholesterol + H+ + myristic acid  (lysosome)
   Genes: LIPA or CEL

52. cholesterol-ester plasma pool to cholesterol-ester-10,13,16,19-docosa conversion
   cholesterol-ester plasma pool ⇌ 0.0001 cholesterol-ester-10,13,16,19-docosa + 0.0001 cholesterol-ester-10,13,16-docosa + 0.0001 cholesterol-ester-10-hepta + 0.0001 cholesterol-ester-11,14,17-eico + 0.0001 cholesterol-ester-11,14-eicosa + 0.0001 cholesterol-ester-11-docose + 0.0001 cholesterol-ester-11-eico + 0.0001 cholesterol-ester-12,15,18,21-tetracosa + 0.0001 cholesterol-ester-13,16,19-doco + 0.0001 cholesterol-ester-13,16-docosa + 0.0001 cholesterol-ester-13-docose + 0.0001 cholesterol-ester-13-eicose + 0.0001 cholesterol-ester-13-octade + 0.0001 cholesterol-ester-15-tetra + 0.0041 cholesterol-ester-4,7,10,13,16,19-doco + 0.0001 cholesterol-ester-4,7,10,13,16-docosa + 0.0071 cholesteryl (5Z,8Z,11Z,14Z,17Z)-eicosapentaenoate + 0.0001 cholesterol-ester-5,8,11-eico + 0.0001 cholesterol-ester-5-tetra + 0.0001 cholesterol-ester-6,9,12,15,18,21-tetra + 0.0001 cholesterol-ester-6,9,12,15,18-tetraco + 0.0001 cholesterol-ester-6,9,12,15-octa + 0.0001 cholesterol-ester-6,9-octa + 0.0001 cholesterol-ester-7,10,13,16,19-docosa + 0.0001 cholesterol-ester-7,10,13,16-docosa + 0.0406 cholesterol-ester-7-hexa + 0.0001 cholesterol-ester-7-octade + 0.0001 cholesterol-ester-7-tetrade + 0.0001 cholesterol-ester-8,11,14,17-eico + 0.0001 cholesterol-ester-8,11-eico + 0.0001 cholesterol-ester-9,12,15,18,21-tetra + 0.0001 cholesterol-ester-9,12,15,18-tetraco + 0.0001 cholesterol-ester-9-eicose + 0.0001 cholesterol-ester-9-heptade + 0.0001 cholesterol-ester-9-octa + 0.0001 cholesterol-ester-9-tetrade + 0.0518 cholesterol-ester-arach + 0.0001 cholesterol-ester-cis-vac + 0.005 cholesterol-ester-dihomo-gamma + 0.0001 cholesterol-ester-docosa + 0.0001 cholesterol-ester-eico + 0.0001 cholesterol-ester-gamma-lin + 0.0001 cholesterol-ester-heneico + 0.0001 cholesterol-ester-hepta + 0.0001 cholesterol-ester-hexacosa + 0.0001 cholesterol-ester-hexecose + 0.0001 cholesterol-ester-laur + 0.5254 cholesterol-ester-lin + 0.0061 cholesterol-ester-linolen + 0.0081 cholesterol-ester-myrist + 0.0001 cholesterol-ester-nanode + 0.1958 cholesterol-ester-ol + 0.138 cholesterol-ester-palm + 0.0001 cholesterol-ester-palmn + 0.0001 cholesterol-ester-penta + 0.0132 cholesterol-ester-stea + 0.0001 cholesterol-ester-tetraco + 0.0001 cholesterol-ester-trico + 0.0001 cholesterol-ester-tridec  (endoplasmic reticulum)

53. Steryl-ester acylhydrolase, EC 3.1.1.13
   cholesterol-ester-10,13,16,19-docosa + H2O → 10,13,16,19-docosatetraenoic acid + cholesterol + H+  (endoplasmic reticulum)
   Genes: LIPA or CEL

54. Acyl-CoA:cholesterol O-acyltransferase, EC 2.3.1.26
   cholesterol + lauroyl-CoA → cholesterol-ester-laur + CoA  (endoplasmic reticulum)
   Genes: SOAT1 or SOAT2

55. Steryl-ester acylhydrolase, EC 3.1.1.13
   cholesterol-ester-laur + H2O → cholesterol + H+ + lauric acid  (endoplasmic reticulum)
   Genes: LIPA or CEL

56. Acyl-CoA:cholesterol O-acyltransferase, EC 2.3.1.26
   cholesterol + tridecanoyl-CoA → cholesterol-ester-tridec + CoA  (endoplasmic reticulum)
   Genes: SOAT1 or SOAT2

57. Steryl-ester acylhydrolase, EC 3.1.1.13
   cholesterol-ester-tridec + H2O → cholesterol + H+ + tridecylic acid  (endoplasmic reticulum)
   Genes: LIPA or CEL

58. Acyl-CoA:cholesterol O-acyltransferase, EC 2.3.1.26
   cholesterol + myristoyl-CoA → cholesterol-ester-myrist + CoA  (endoplasmic reticulum)
   Genes: SOAT1 or SOAT2

59. Steryl-ester acylhydrolase, EC 3.1.1.13
   cholesterol-ester-myrist + H2O → cholesterol + H+ + myristic acid  (endoplasmic reticulum)
   Genes: LIPA or CEL

60. Acyl-CoA:cholesterol O-acyltransferase, EC 2.3.1.26
   (9E)-tetradecenoyl-CoA + cholesterol → cholesterol-ester-9-tetrade + CoA  (endoplasmic reticulum)
   Genes: SOAT1 or SOAT2

61. Steryl-ester acylhydrolase, EC 3.1.1.13
   cholesterol-ester-9-tetrade + H2O → (9E)-tetradecenoic acid + cholesterol + H+  (endoplasmic reticulum)
   Genes: LIPA or CEL

62. Acyl-CoA:cholesterol O-acyltransferase, EC 2.3.1.26
   (7Z)-tetradecenoyl-CoA + cholesterol → cholesterol-ester-7-tetrade + CoA  (endoplasmic reticulum)
   Genes: SOAT1 or SOAT2

63. Steryl-ester acylhydrolase, EC 3.1.1.13
   cholesterol-ester-7-tetrade + H2O → (7Z)-tetradecenoic acid + cholesterol + H+  (endoplasmic reticulum)
   Genes: LIPA or CEL

64. Acyl-CoA:cholesterol O-acyltransferase, EC 2.3.1.26
   5-tetradecenoyl-CoA + cholesterol → cholesterol-ester-5-tetra + CoA  (endoplasmic reticulum)
   Genes: SOAT1 or SOAT2

65. Steryl-ester acylhydrolase, EC 3.1.1.13
   cholesterol-ester-5-tetra + H2O → cholesterol + H+ + physeteric acid  (endoplasmic reticulum)
   Genes: LIPA or CEL

66. Acyl-CoA:cholesterol O-acyltransferase, EC 2.3.1.26
   cholesterol + pentadecanoyl-CoA → cholesterol-ester-penta + CoA  (endoplasmic reticulum)
   Genes: SOAT1 or SOAT2

67. Steryl-ester acylhydrolase, EC 3.1.1.13
   cholesterol-ester-penta + H2O → cholesterol + H+ + pentadecylic acid  (endoplasmic reticulum)
   Genes: LIPA or CEL

68. Acyl-CoA:cholesterol O-acyltransferase, EC 2.3.1.26
   cholesterol + palmitoyl-CoA → cholesterol-ester-palm + CoA  (endoplasmic reticulum)
   Genes: SOAT1 or SOAT2
   Evidence: PMID 2760547, 7822296, 9242919

69. Steryl-ester acylhydrolase, EC 3.1.1.13
   cholesterol-ester-palm + H2O → cholesterol + H+ + palmitate  (endoplasmic reticulum)
   Genes: LIPA or CEL
   Evidence: PMID 11230747, 8112342

70. Acyl-CoA:cholesterol O-acyltransferase, EC 2.3.1.26
   7-hexadecenoyl-CoA + cholesterol → cholesterol-ester-7-hexa + CoA  (endoplasmic reticulum)
   Genes: SOAT1 or SOAT2

71. Steryl-ester acylhydrolase, EC 3.1.1.13
   cholesterol-ester-7-hexa + H2O → 7-palmitoleic acid + cholesterol + H+  (endoplasmic reticulum)
   Genes: LIPA or CEL

72. Acyl-CoA:cholesterol O-acyltransferase, EC 2.3.1.26
   cholesterol + palmitoleoyl-CoA → cholesterol-ester-palmn + CoA  (endoplasmic reticulum)
   Genes: SOAT1 or SOAT2
   Evidence: PMID 2760547, 7822296, 9242919

73. Steryl-ester acylhydrolase, EC 3.1.1.13
   cholesterol-ester-palmn + H2O → cholesterol + H+ + palmitolate  (endoplasmic reticulum)
   Genes: LIPA or CEL
   Evidence: PMID 11230747, 8112342

74. Acyl-CoA:cholesterol O-acyltransferase, EC 2.3.1.26
   cholesterol + heptadecanoyl-CoA → cholesterol-ester-hepta + CoA  (endoplasmic reticulum)
   Genes: SOAT1 or SOAT2

75. Steryl-ester acylhydrolase, EC 3.1.1.13
   cholesterol-ester-hepta + H2O → cholesterol + H+ + margaric acid  (endoplasmic reticulum)
   Genes: LIPA or CEL

76. Acyl-CoA:cholesterol O-acyltransferase, EC 2.3.1.26
   (10Z)-heptadecenoyl-CoA + cholesterol → cholesterol-ester-10-hepta + CoA  (endoplasmic reticulum)
   Genes: SOAT1 or SOAT2

77. Steryl-ester acylhydrolase, EC 3.1.1.13
   cholesterol-ester-10-hepta + H2O → (10Z)-heptadecenoic acid + cholesterol + H+  (endoplasmic reticulum)
   Genes: LIPA or CEL

78. Acyl-CoA:cholesterol O-acyltransferase, EC 2.3.1.26
   9-heptadecenoyl-CoA + cholesterol → cholesterol-ester-9-heptade + CoA  (endoplasmic reticulum)
   Genes: SOAT1 or SOAT2

79. Steryl-ester acylhydrolase, EC 3.1.1.13
   cholesterol-ester-9-heptade + H2O → 9-heptadecylenic acid + cholesterol + H+  (endoplasmic reticulum)
   Genes: LIPA or CEL

80. Acyl-CoA:cholesterol O-acyltransferase, EC 2.3.1.26
   cholesterol + stearoyl-CoA → cholesterol-ester-stea + CoA  (endoplasmic reticulum)
   Genes: SOAT1 or SOAT2
   Evidence: PMID 2760547, 7822296, 9242919

81. Steryl-ester acylhydrolase, EC 3.1.1.13
   cholesterol-ester-stea + H2O → cholesterol + H+ + stearate  (endoplasmic reticulum)
   Genes: LIPA or CEL
   Evidence: PMID 11230747, 8112342

82. Acyl-CoA:cholesterol O-acyltransferase, EC 2.3.1.26
   (13Z)-octadecenoyl-CoA + cholesterol → cholesterol-ester-13-octade + CoA  (endoplasmic reticulum)
   Genes: SOAT1 or SOAT2

83. Steryl-ester acylhydrolase, EC 3.1.1.13
   cholesterol-ester-13-octade + H2O → (13Z)-octadecenoic acid + cholesterol + H+  (endoplasmic reticulum)
   Genes: LIPA or CEL

84. Acyl-CoA:cholesterol O-acyltransferase, EC 2.3.1.26
   cholesterol + cis-vaccenoyl-CoA → cholesterol-ester-cis-vac + CoA  (endoplasmic reticulum)
   Genes: SOAT1 or SOAT2

85. Steryl-ester acylhydrolase, EC 3.1.1.13
   cholesterol-ester-cis-vac + H2O → cholesterol + cis-vaccenic acid + H+  (endoplasmic reticulum)
   Genes: LIPA or CEL

86. Acyl-CoA:cholesterol O-acyltransferase, EC 2.3.1.26
   cholesterol + oleoyl-CoA → cholesterol-ester-ol + CoA  (endoplasmic reticulum)
   Genes: SOAT1 or SOAT2
   Evidence: PMID 2760547, 7822296, 9242919

87. Steryl-ester acylhydrolase, EC 3.1.1.13
   cholesterol-ester-ol + H2O → cholesterol + H+ + oleate  (endoplasmic reticulum)
   Genes: LIPA or CEL
   Evidence: PMID 11230747, 8112342

88. Acyl-CoA:cholesterol O-acyltransferase, EC 2.3.1.26
   (9E)-octadecenoyl-CoA + cholesterol → cholesterol-ester-9-octa + CoA  (endoplasmic reticulum)
   Genes: SOAT1 or SOAT2

89. Steryl-ester acylhydrolase, EC 3.1.1.13
   cholesterol-ester-9-octa + H2O → cholesterol + elaidate + H+  (endoplasmic reticulum)
   Genes: LIPA or CEL

90. Acyl-CoA:cholesterol O-acyltransferase, EC 2.3.1.26
   (7Z)-octadecenoyl-CoA + cholesterol → cholesterol-ester-7-octade + CoA  (endoplasmic reticulum)
   Genes: SOAT1 or SOAT2

91. Steryl-ester acylhydrolase, EC 3.1.1.13
   cholesterol-ester-7-octade + H2O → (7Z)-octadecenoic acid + cholesterol + H+  (endoplasmic reticulum)
   Genes: LIPA or CEL

92. Acyl-CoA:cholesterol O-acyltransferase, EC 2.3.1.26
   (6Z,9Z)-octadecadienoyl-CoA + cholesterol → cholesterol-ester-6,9-octa + CoA  (endoplasmic reticulum)
   Genes: SOAT1 or SOAT2

93. Steryl-ester acylhydrolase, EC 3.1.1.13
   cholesterol-ester-6,9-octa + H2O → (6Z,9Z)-octadecadienoic acid + cholesterol + H+  (endoplasmic reticulum)
   Genes: LIPA or CEL

94. Acyl-CoA:cholesterol O-acyltransferase, EC 2.3.1.26
   cholesterol + nonadecanoyl-CoA → cholesterol-ester-nanode + CoA  (endoplasmic reticulum)
   Genes: SOAT1 or SOAT2

95. Steryl-ester acylhydrolase, EC 3.1.1.13
   cholesterol-ester-nanode + H2O → cholesterol + H+ + nonadecylic acid  (endoplasmic reticulum)
   Genes: LIPA or CEL

96. Acyl-CoA:cholesterol O-acyltransferase, EC 2.3.1.26
   cholesterol + eicosanoyl-CoA → cholesterol-ester-eico + CoA  (endoplasmic reticulum)
   Genes: SOAT1 or SOAT2

97. Steryl-ester acylhydrolase, EC 3.1.1.13
   cholesterol-ester-eico + H2O → cholesterol + eicosanoate + H+  (endoplasmic reticulum)
   Genes: LIPA or CEL

98. Acyl-CoA:cholesterol O-acyltransferase, EC 2.3.1.26
   (13Z)-eicosenoyl-CoA + cholesterol → cholesterol-ester-13-eicose + CoA  (endoplasmic reticulum)
   Genes: SOAT1 or SOAT2

99. Steryl-ester acylhydrolase, EC 3.1.1.13
   cholesterol-ester-13-eicose + H2O → (13Z)-eicosenoic acid + cholesterol + H+  (endoplasmic reticulum)
   Genes: LIPA or CEL

100. Acyl-CoA:cholesterol O-acyltransferase, EC 2.3.1.26
   (11Z)-eicosenoyl-CoA + cholesterol → cholesterol-ester-11-eico + CoA  (endoplasmic reticulum)
   Genes: SOAT1 or SOAT2

101. Steryl-ester acylhydrolase, EC 3.1.1.13
   cholesterol-ester-11-eico + H2O → cholesterol + cis-gondoic acid + H+  (endoplasmic reticulum)
   Genes: LIPA or CEL

102. Acyl-CoA:cholesterol O-acyltransferase, EC 2.3.1.26
   9-eicosenoyl-CoA + cholesterol → cholesterol-ester-9-eicose + CoA  (endoplasmic reticulum)
   Genes: SOAT1 or SOAT2

103. Steryl-ester acylhydrolase, EC 3.1.1.13
   cholesterol-ester-9-eicose + H2O → 9-eicosenoic acid + cholesterol + H+  (endoplasmic reticulum)
   Genes: LIPA or CEL

104. Acyl-CoA:cholesterol O-acyltransferase, EC 2.3.1.26
   (8Z,11Z)-eicosadienoyl-CoA + cholesterol → cholesterol-ester-8,11-eico + CoA  (endoplasmic reticulum)
   Genes: SOAT1 or SOAT2

105. Steryl-ester acylhydrolase, EC 3.1.1.13
   cholesterol-ester-8,11-eico + H2O → 8,11-eicosadienoic acid + cholesterol + H+  (endoplasmic reticulum)
   Genes: LIPA or CEL

106. Acyl-CoA:cholesterol O-acyltransferase, EC 2.3.1.26
   (5Z,8Z,11Z)-eicosatrienoyl-CoA + cholesterol → cholesterol-ester-5,8,11-eico + CoA  (endoplasmic reticulum)
   Genes: SOAT1 or SOAT2

107. Steryl-ester acylhydrolase, EC 3.1.1.13
   cholesterol-ester-5,8,11-eico + H2O → cholesterol + H+ + mead acid  (endoplasmic reticulum)
   Genes: LIPA or CEL

108. Acyl-CoA:cholesterol O-acyltransferase, EC 2.3.1.26
   cholesterol + heneicosanoyl-CoA → cholesterol-ester-heneico + CoA  (endoplasmic reticulum)
   Genes: SOAT1 or SOAT2

109. Steryl-ester acylhydrolase, EC 3.1.1.13
   cholesterol-ester-heneico + H2O → cholesterol + H+ + heneicosanoic acid  (endoplasmic reticulum)
   Genes: LIPA or CEL

110. Acyl-CoA:cholesterol O-acyltransferase, EC 2.3.1.26
   cholesterol + docosanoyl-CoA → cholesterol-ester-docosa + CoA  (endoplasmic reticulum)
   Genes: SOAT1 or SOAT2

111. Steryl-ester acylhydrolase, EC 3.1.1.13
   cholesterol-ester-docosa + H2O → behenic acid + cholesterol + H+  (endoplasmic reticulum)
   Genes: LIPA or CEL

112. Acyl-CoA:cholesterol O-acyltransferase, EC 2.3.1.26
   (13Z)-docosenoyl-CoA + cholesterol → cholesterol-ester-13-docose + CoA  (endoplasmic reticulum)
   Genes: SOAT1 or SOAT2

113. Steryl-ester acylhydrolase, EC 3.1.1.13
   cholesterol-ester-13-docose + H2O → cholesterol + cis-erucic acid + H+  (endoplasmic reticulum)
   Genes: LIPA or CEL

114. Acyl-CoA:cholesterol O-acyltransferase, EC 2.3.1.26
   (11Z)-docosenoyl-CoA + cholesterol → cholesterol-ester-11-docose + CoA  (endoplasmic reticulum)
   Genes: SOAT1 or SOAT2

115. Steryl-ester acylhydrolase, EC 3.1.1.13
   cholesterol-ester-11-docose + H2O → cholesterol + cis-cetoleic acid + H+  (endoplasmic reticulum)
   Genes: LIPA or CEL

116. Acyl-CoA:cholesterol O-acyltransferase, EC 2.3.1.26
   cholesterol + tricosanoyl-CoA → cholesterol-ester-trico + CoA  (endoplasmic reticulum)
   Genes: SOAT1 or SOAT2

117. Steryl-ester acylhydrolase, EC 3.1.1.13
   cholesterol-ester-trico + H2O → cholesterol + H+ + tricosanoic acid  (endoplasmic reticulum)
   Genes: LIPA or CEL

118. Acyl-CoA:cholesterol O-acyltransferase, EC 2.3.1.26
   cholesterol + tetracosanoyl-CoA → cholesterol-ester-tetraco + CoA  (endoplasmic reticulum)
   Genes: SOAT1 or SOAT2

119. Steryl-ester acylhydrolase, EC 3.1.1.13
   cholesterol-ester-tetraco + H2O → cholesterol + H+ + lignocerate  (endoplasmic reticulum)
   Genes: LIPA or CEL

120. Acyl-CoA:cholesterol O-acyltransferase, EC 2.3.1.26
   (15Z)-tetracosenoyl-CoA + cholesterol → cholesterol-ester-15-tetra + CoA  (endoplasmic reticulum)
   Genes: SOAT1 or SOAT2

121. Steryl-ester acylhydrolase, EC 3.1.1.13
   cholesterol-ester-15-tetra + H2O → cholesterol + H+ + nervonic acid  (endoplasmic reticulum)
   Genes: LIPA or CEL

122. Acyl-CoA:cholesterol O-acyltransferase, EC 2.3.1.26
   cholesterol + hexacosanoyl-CoA → cholesterol-ester-hexacosa + CoA  (endoplasmic reticulum)
   Genes: SOAT1 or SOAT2

123. Steryl-ester acylhydrolase, EC 3.1.1.13
   cholesterol-ester-hexacosa + H2O → cerotic acid + cholesterol + H+  (endoplasmic reticulum)
   Genes: LIPA or CEL

124. Acyl-CoA:cholesterol O-acyltransferase, EC 2.3.1.26
   cholesterol + hexacosenoyl-CoA → cholesterol-ester-hexecose + CoA  (endoplasmic reticulum)
   Genes: SOAT1 or SOAT2

125. Steryl-ester acylhydrolase, EC 3.1.1.13
   cholesterol-ester-hexecose + H2O → cholesterol + H+ + ximenic acid  (endoplasmic reticulum)
   Genes: LIPA or CEL

126. Acyl-CoA:cholesterol O-acyltransferase, EC 2.3.1.26
   cholesterol + linolenoyl-CoA → cholesterol-ester-linolen + CoA  (endoplasmic reticulum)
   Genes: SOAT1 or SOAT2
   Evidence: PMID 2760547, 7822296, 9242919

127. Steryl-ester acylhydrolase, EC 3.1.1.13
   cholesterol-ester-linolen + H2O → cholesterol + H+ + linolenate  (endoplasmic reticulum)
   Genes: LIPA or CEL
   Evidence: PMID 11230747, 8112342

128. Acyl-CoA:cholesterol O-acyltransferase, EC 2.3.1.26
   (6Z,9Z,12Z,15Z)-octadecatetraenoyl-CoA + cholesterol → cholesterol-ester-6,9,12,15-octa + CoA  (endoplasmic reticulum)
   Genes: SOAT1 or SOAT2

129. Steryl-ester acylhydrolase, EC 3.1.1.13
   cholesterol-ester-6,9,12,15-octa + H2O → cholesterol + H+ + stearidonic acid  (endoplasmic reticulum)
   Genes: LIPA or CEL

130. Acyl-CoA:cholesterol O-acyltransferase, EC 2.3.1.26
   (8Z,11Z,14Z,17Z)-eicosatetraenoyl-CoA + cholesterol → cholesterol-ester-8,11,14,17-eico + CoA  (endoplasmic reticulum)
   Genes: SOAT1 or SOAT2

131. Steryl-ester acylhydrolase, EC 3.1.1.13
   cholesterol-ester-8,11,14,17-eico + H2O → cholesterol + H+ + omega-3-arachidonic acid  (endoplasmic reticulum)
   Genes: LIPA or CEL

132. Acyl-CoA:cholesterol O-acyltransferase, EC 2.3.1.26
   (5Z,8Z,11Z,14Z,17Z)-eicosapentaenoyl-CoA + cholesterol → cholesteryl (5Z,8Z,11Z,14Z,17Z)-eicosapentaenoate + CoA  (endoplasmic reticulum)
   Genes: SOAT1 or SOAT2

133. Steryl-ester acylhydrolase, EC 3.1.1.13
   cholesteryl (5Z,8Z,11Z,14Z,17Z)-eicosapentaenoate + H2O → cholesterol + EPA + H+  (endoplasmic reticulum)
   Genes: LIPA or CEL

134. Acyl-CoA:cholesterol O-acyltransferase, EC 2.3.1.26
   (7Z,10Z,13Z,16Z,19Z)-docosapentaenoyl-CoA + cholesterol → cholesterol-ester-7,10,13,16,19-docosa + CoA  (endoplasmic reticulum)
   Genes: SOAT1 or SOAT2

135. Steryl-ester acylhydrolase, EC 3.1.1.13
   cholesterol-ester-7,10,13,16,19-docosa + H2O → cholesterol + DPA + H+  (endoplasmic reticulum)
   Genes: LIPA or CEL

136. Acyl-CoA:cholesterol O-acyltransferase, EC 2.3.1.26
   (9Z,12Z,15Z,18Z,21Z)-tetracosapentaenoyl-CoA + cholesterol → cholesterol-ester-9,12,15,18,21-tetra + CoA  (endoplasmic reticulum)
   Genes: SOAT1 or SOAT2

137. Steryl-ester acylhydrolase, EC 3.1.1.13
   cholesterol-ester-9,12,15,18,21-tetra + H2O → (9Z,12Z,15Z,18Z,21Z)-TPA + cholesterol + H+  (endoplasmic reticulum)
   Genes: LIPA or CEL

138. Acyl-CoA:cholesterol O-acyltransferase, EC 2.3.1.26
   (6Z,9Z,12Z,15Z,18Z,21Z)-tetracosahexaenoyl-CoA + cholesterol → cholesterol-ester-6,9,12,15,18,21-tetra + CoA  (endoplasmic reticulum)
   Genes: SOAT1 or SOAT2

139. Steryl-ester acylhydrolase, EC 3.1.1.13
   cholesterol-ester-6,9,12,15,18,21-tetra + H2O → (6Z,9Z,12Z,15Z,18Z,21Z)-THA + cholesterol + H+  (endoplasmic reticulum)
   Genes: LIPA or CEL

140. Acyl-CoA:cholesterol O-acyltransferase, EC 2.3.1.26
   (4Z,7Z,10Z,13Z,16Z,19Z)-docosahexaenoyl-CoA + cholesterol → cholesterol-ester-4,7,10,13,16,19-doco + CoA  (endoplasmic reticulum)
   Genes: SOAT1 or SOAT2

141. Steryl-ester acylhydrolase, EC 3.1.1.13
   cholesterol-ester-4,7,10,13,16,19-doco + H2O → cholesterol + DHA + H+  (endoplasmic reticulum)
   Genes: LIPA or CEL

142. Acyl-CoA:cholesterol O-acyltransferase, EC 2.3.1.26
   (11Z,14Z,17Z)-eicosatrienoyl-CoA + cholesterol → cholesterol-ester-11,14,17-eico + CoA  (endoplasmic reticulum)
   Genes: SOAT1 or SOAT2

143. Steryl-ester acylhydrolase, EC 3.1.1.13
   cholesterol-ester-11,14,17-eico + H2O → (11Z,14Z,17Z)-eicosatrienoic acid + cholesterol + H+  (endoplasmic reticulum)
   Genes: LIPA or CEL

144. Acyl-CoA:cholesterol O-acyltransferase, EC 2.3.1.26
   13,16,19-docosatrienoyl-CoA + cholesterol → cholesterol-ester-13,16,19-doco + CoA  (endoplasmic reticulum)
   Genes: SOAT1 or SOAT2

145. Steryl-ester acylhydrolase, EC 3.1.1.13
   cholesterol-ester-13,16,19-doco + H2O → 13,16,19-docosatrienoic acid + cholesterol + H+  (endoplasmic reticulum)
   Genes: LIPA or CEL

146. Acyl-CoA:cholesterol O-acyltransferase, EC 2.3.1.26
   10,13,16,19-docosatetraenoyl-CoA + cholesterol → cholesterol-ester-10,13,16,19-docosa + CoA  (endoplasmic reticulum)
   Genes: SOAT1 or SOAT2

147. Acyl-CoA:cholesterol O-acyltransferase, EC 2.3.1.26
   12,15,18,21-tetracosatetraenoyl-CoA + cholesterol → cholesterol-ester-12,15,18,21-tetracosa + CoA  (endoplasmic reticulum)
   Genes: SOAT1 or SOAT2

148. Steryl-ester acylhydrolase, EC 3.1.1.13
   cholesterol-ester-12,15,18,21-tetracosa + H2O → 12,15,18,21-tetracosatetraenoic acid + cholesterol + H+  (endoplasmic reticulum)
   Genes: LIPA or CEL

149. Acyl-CoA:cholesterol O-acyltransferase, EC 2.3.1.26
   cholesterol + linoleoyl-CoA → cholesterol-ester-lin + CoA  (endoplasmic reticulum)
   Genes: SOAT1 or SOAT2
   Evidence: PMID 2760547, 7822296, 9242919

150. Steryl-ester acylhydrolase, EC 3.1.1.13
   cholesterol-ester-lin + H2O → cholesterol + H+ + linoleate  (endoplasmic reticulum)
   Genes: LIPA or CEL
   Evidence: PMID 11230747, 8112342

151. Acyl-CoA:cholesterol O-acyltransferase, EC 2.3.1.26
   cholesterol + gamma-linolenoyl-CoA → cholesterol-ester-gamma-lin + CoA  (endoplasmic reticulum)
   Genes: SOAT1 or SOAT2
   Evidence: PMID 2760547, 7822296, 9242919

152. Steryl-ester acylhydrolase, EC 3.1.1.13
   cholesterol-ester-gamma-lin + H2O → cholesterol + gamma-linolenate + H+  (endoplasmic reticulum)
   Genes: LIPA or CEL
   Evidence: PMID 11230747, 8112342

153. Acyl-CoA:cholesterol O-acyltransferase, EC 2.3.1.26
   cholesterol + dihomo-gamma-linolenoyl-CoA → cholesterol-ester-dihomo-gamma + CoA  (endoplasmic reticulum)
   Genes: SOAT1 or SOAT2

154. Steryl-ester acylhydrolase, EC 3.1.1.13
   cholesterol-ester-dihomo-gamma + H2O → cholesterol + dihomo-gamma-linolenate + H+  (endoplasmic reticulum)
   Genes: LIPA or CEL

155. Acyl-CoA:cholesterol O-acyltransferase, EC 2.3.1.26
   arachidonoyl-CoA + cholesterol → cholesterol-ester-arach + CoA  (endoplasmic reticulum)
   Genes: SOAT1 or SOAT2
   Evidence: PMID 2760547, 7822296, 9242919

156. Steryl-ester acylhydrolase, EC 3.1.1.13
   cholesterol-ester-arach + H2O → arachidonate + cholesterol + H+  (endoplasmic reticulum)
   Genes: LIPA or CEL
   Evidence: PMID 11230747, 8112342

157. Acyl-CoA:cholesterol O-acyltransferase, EC 2.3.1.26
   (7Z,10Z,13Z,16Z)-docosatetraenoyl-CoA + cholesterol → cholesterol-ester-7,10,13,16-docosa + CoA  (endoplasmic reticulum)
   Genes: SOAT1 or SOAT2

158. Steryl-ester acylhydrolase, EC 3.1.1.13
   cholesterol-ester-7,10,13,16-docosa + H2O → adrenic acid + cholesterol + H+  (endoplasmic reticulum)
   Genes: LIPA or CEL

159. Acyl-CoA:cholesterol O-acyltransferase, EC 2.3.1.26
   (9Z,12Z,15Z,18Z)-tetracosatetraenoyl-CoA + cholesterol → cholesterol-ester-9,12,15,18-tetraco + CoA  (endoplasmic reticulum)
   Genes: SOAT1 or SOAT2

160. Steryl-ester acylhydrolase, EC 3.1.1.13
   cholesterol-ester-9,12,15,18-tetraco + H2O → (9Z,12Z,15Z,18Z)-TTA + cholesterol + H+  (endoplasmic reticulum)
   Genes: LIPA or CEL

161. Acyl-CoA:cholesterol O-acyltransferase, EC 2.3.1.26
   (6Z,9Z,12Z,15Z,18Z)-tetracosapentaenoyl-CoA + cholesterol → cholesterol-ester-6,9,12,15,18-tetraco + CoA  (endoplasmic reticulum)
   Genes: SOAT1 or SOAT2

162. Steryl-ester acylhydrolase, EC 3.1.1.13
   cholesterol-ester-6,9,12,15,18-tetraco + H2O → (6Z,9Z,12Z,15Z,18Z)-TPA + cholesterol + H+  (endoplasmic reticulum)
   Genes: LIPA or CEL

163. Acyl-CoA:cholesterol O-acyltransferase, EC 2.3.1.26
   (4Z,7Z,10Z,13Z,16Z)-docosapentaenoyl-CoA + cholesterol → cholesterol-ester-4,7,10,13,16-docosa + CoA  (endoplasmic reticulum)
   Genes: SOAT1 or SOAT2

164. Steryl-ester acylhydrolase, EC 3.1.1.13
   cholesterol-ester-4,7,10,13,16-docosa + H2O → (4Z,7Z,10Z,13Z,16Z)-DPA + cholesterol + H+  (endoplasmic reticulum)
   Genes: LIPA or CEL

165. Acyl-CoA:cholesterol O-acyltransferase, EC 2.3.1.26
   (11Z,14Z)-eicosadienoyl-CoA + cholesterol → cholesterol-ester-11,14-eicosa + CoA  (endoplasmic reticulum)
   Genes: SOAT1 or SOAT2

166. Steryl-ester acylhydrolase, EC 3.1.1.13
   cholesterol-ester-11,14-eicosa + H2O → (11Z,14Z)-eicosadienoic acid + cholesterol + H+  (endoplasmic reticulum)
   Genes: LIPA or CEL

167. Acyl-CoA:cholesterol O-acyltransferase, EC 2.3.1.26
   (13Z,16Z)-docosadienoyl-CoA + cholesterol → cholesterol-ester-13,16-docosa + CoA  (endoplasmic reticulum)
   Genes: SOAT1 or SOAT2

168. Steryl-ester acylhydrolase, EC 3.1.1.13
   cholesterol-ester-13,16-docosa + H2O → (13Z,16Z)-docosadienoic acid + cholesterol + H+  (endoplasmic reticulum)
   Genes: LIPA or CEL

169. Acyl-CoA:cholesterol O-acyltransferase, EC 2.3.1.26
   10,13,16-docosatrienoyl-CoA + cholesterol → cholesterol-ester-10,13,16-docosa + CoA  (endoplasmic reticulum)
   Genes: SOAT1 or SOAT2

170. Steryl-ester acylhydrolase, EC 3.1.1.13
   cholesterol-ester-10,13,16-docosa + H2O → (10Z,13Z,16Z)-docosatrienoic acid + cholesterol + H+  (endoplasmic reticulum)
   Genes: LIPA or CEL

171. Steryl-ester acylhydrolase, EC 3.1.1.13
   cholesterol-ester-tridec + H2O → cholesterol + H+ + tridecylic acid  (lysosome)
   Genes: LIPA or CEL

172. Steryl-ester acylhydrolase, EC 3.1.1.13
   cholesterol-ester-penta + H2O → cholesterol + H+ + pentadecylic acid  (lysosome)
   Genes: LIPA or CEL

173. Steryl-ester acylhydrolase, EC 3.1.1.13
   cholesterol-ester-palm + H2O → cholesterol + H+ + palmitate  (lysosome)
   Genes: LIPA or CEL
   Evidence: PMID 11230747, 8112342

174. Steryl-ester acylhydrolase, EC 3.1.1.13
   cholesterol-ester-palmn + H2O → cholesterol + H+ + palmitolate  (lysosome)
   Genes: LIPA or CEL

175. Steryl-ester acylhydrolase, EC 3.1.1.13
   cholesterol-ester-stea + H2O → cholesterol + H+ + stearate  (lysosome)
   Genes: LIPA or CEL
   Evidence: PMID 11230747, 8112342

176. Steryl-ester acylhydrolase, EC 3.1.1.13
   cholesterol-ester-ol + H2O → cholesterol + H+ + oleate  (lysosome)
   Genes: LIPA or CEL
   Evidence: PMID 11230747, 8112342

177. Steryl-ester acylhydrolase, EC 3.1.1.13
   cholesterol-ester-nanode + H2O → cholesterol + H+ + nonadecylic acid  (lysosome)
   Genes: LIPA or CEL

178. Steryl-ester acylhydrolase, EC 3.1.1.13
   cholesterol-ester-trico + H2O → cholesterol + H+ + tricosanoic acid  (lysosome)
   Genes: LIPA or CEL

179. Steryl-ester acylhydrolase, EC 3.1.1.13
   cholesterol-ester-tetraco + H2O → cholesterol + H+ + lignocerate  (lysosome)
   Genes: LIPA or CEL